Nucleotide Metabolism in Mycoplasmoides genitalium G37
Subsystem of mgen (cdanielmachado/carveme), a genome-scale metabolic model of Mycoplasmoides genitalium G37. It holds 31 reactions and 7 genes.
The model file names no subsystems; reactions are grouped by the subsystem or pathway that their identifiers have in BiGG, VMH, KEGG or MetaCyc, so a group may be only a fragment of its pathway.

1. Adenylate kinase (Inorganic triphosphate) (ADK2), EC 2.7.4.3
   AMP + Inorganic triphosphate <-> ADP + Diphosphate  (cytosol)
   Genes: MG171

2. DTTP cytidine 5'-phosphotransferase (CDDTPP)
   Cytidine + DTTP <-> CMP + DTDP + H+  (cytosol)
   Genes: MG382

3. NAD kinase dTTP (NADKd)
   DTTP + NAD+ <-> DTDP + NADP+ + H+  (cytosol)
   Genes: MG128

4. Cytidine kinase (ATP) (CYTDK1_1)
   ATP + Cytidine -> ADP + CMP + H+  (cytosol)
   Genes: MG382

5. Cytidine kinase (GTP) (CYTDK2_1)
   Cytidine + GTP -> CMP + GDP + H+  (cytosol)
   Genes: MG382

6. Cytidylate kinase (dCMP,dGTP) (CYTK11_1)
   Cytidine + DGTP <-> CMP + DGDP + H+  (cytosol)
   Genes: MG382

7. DATP cytidine 5'-phosphotransferase (DACTPP)
   Cytidine + DATP -> CMP + DADP + H+  (cytosol)
   Genes: MG382

8. DATP uridine 5'-phosphotransferase (DAUPP)
   DATP + Uridine -> DADP + UMP + H+  (cytosol)
   Genes: MG382

9. DCTP cytidine 5'-phosphotransferase (DCPP)
   Cytidine + DCTP -> CMP + DCDP + H+  (cytosol)
   Genes: MG382

10. DGTP uridine 5'-phosphotransferase (DGUPP)
   DGTP + Uridine -> DGDP + UMP + H+  (cytosol)
   Genes: MG382

11. DTTP uridine 5'-phosphotransferase (DTUPP)
   DTTP + Uridine -> DTDP + UMP + H+  (cytosol)
   Genes: MG382

12. DUTP cytidine 5'-phosphotransferase (DUCYTP)
   Cytidine + DUTP -> CMP + DUDP + H+  (cytosol)
   Genes: MG382

13. Deoxyuridine phosphorylase (DURIPP_1)
   Deoxyuridine + Phosphate <-> 2-Deoxy-D-ribose 1-phosphate + Uracil  (cytosol)
   Genes: MG049 or MG051

14. Purine-nucleoside phosphorylase (Deoxyadenosine) (PUNP2_1)
   Deoxyadenosine + Phosphate <-> 2-Deoxy-D-ribose 1-phosphate + Adenine  (cytosol)
   Genes: MG049

15. Purine-nucleoside phosphorylase (Deoxyguanosine) (PUNP4_1)
   Deoxyguanosine + Phosphate <-> 2-Deoxy-D-ribose 1-phosphate + Guanine  (cytosol)
   Genes: MG049

16. Purine-nucleoside phosphorylase (Deoxyinosine) (PUNP6_1)
   Deoxyinosine + Phosphate <-> 2-Deoxy-D-ribose 1-phosphate + Hypoxanthine  (cytosol)
   Genes: MG049

17. Purine-nucleoside phosphorylase (Inosine) (PUNP5_1)
   Inosine + Phosphate <-> Hypoxanthine + Alpha-D-Ribose 1-phosphate  (cytosol)
   Genes: MG049

18. Purine-nucleoside phosphorylase (Adenosine) (PUNP1_1)
   Adenosine + Phosphate <-> Adenine + Alpha-D-Ribose 1-phosphate  (cytosol)
   Genes: MG049

19. Purine-nucleoside phosphorylase (Xanthosine) (PUNP7_1)
   Phosphate + Xanthosine <-> Alpha-D-Ribose 1-phosphate + Xanthine  (cytosol)
   Genes: MG049

20. Pyrimidine-nucleoside phosphorylase (cytosine) (PYNP1_1)
   Cytidine + Phosphate <-> Cytosine + Alpha-D-Ribose 1-phosphate  (cytosol)
   Genes: MG051

21. DUTP uridine 5'-phosphotransferase (DUUPP)
   DUTP + Uridine -> DUDP + UMP + H+  (cytosol)
   Genes: MG382

22. Glutamyl-tRNA synthetase (GLUTRS_3)
   ATP + L-Glutamate + TRNA (Glu) -> AMP + L-Glutamyl-tRNA(Glu) + Diphosphate  (cytosol)
   Genes: MG462

23. Purine-nucleoside phosphorylase (Guanosine) (PUNP3_1)
   Guanosine + Phosphate -> Guanine + Alpha-D-Ribose 1-phosphate  (cytosol)
   Genes: MG049

24. Pyrimidine-nucleoside phosphorylase (uracil) (PYNP2r_1)
   Phosphate + Uridine -> Alpha-D-Ribose 1-phosphate + Uracil  (cytosol)
   Genes: MG051

25. UTP cytidine 5'-phosphotransferase (UCPP)
   Cytidine + UTP -> CMP + UDP + H+  (cytosol)
   Genes: MG382

26. DCTP uridine 5'-phosphotransferase (UDCTPP)
   DCTP + Uridine -> DCDP + UMP + H+  (cytosol)
   Genes: MG382

27. UTP uridine 5'-phosphotransferase (UDUPP)
   Uridine + UTP -> UDP + UMP + H+  (cytosol)
   Genes: MG382

28. Uridine kinase (ATP:Uridine) (URIK1_1)
   ATP + Uridine -> ADP + UMP + H+  (cytosol)
   Genes: MG382

29. Uridine kinase (GTP:Uridine) (URIK2_1)
   GTP + Uridine -> GDP + UMP + H+  (cytosol)
   Genes: MG382

30. Uridine kinase (ITP:Uridine) (URIK3_1)
   ITP + Uridine -> IDP + UMP + H+  (cytosol)
   Genes: MG382

31. ITP cytidine 5'-phosphotransferase (UUPP)
   Cytidine + ITP -> CMP + IDP + H+  (cytosol)
   Genes: MG330

Genes: MG171, MG382, MG049, MG051, MG462, MG128, MG330